# Metabolic pathways - Weissella ceti WS74 (part 3 of 3)
KEGG pathway wct01100
Organism: Weissella ceti WS74 (Prokaryotes > Bacteria > Bacilli > Weissella)
Projected from a reference pathway through KEGG orthologs, so not all of it need apply to this organism.

Further reactions
* CMP <=> Cytidine. ATP + Cytidine <=> ADP + CMP (R00513, EC 2.7.1.48). Catalysed by uridine kinase: WS74_0495.
* CMP <=> Cytidine. UTP + Cytidine <=> UDP + CMP (R00516). Catalysed by uridine kinase: WS74_0495.
* CMP <=> Cytidine. GTP + Cytidine <=> GDP + CMP (R00517, EC 2.7.1.48). Catalysed by uridine kinase: WS74_0495.
* CMP <=> Cytidine. dATP + Cytidine <=> dADP + CMP (R01548). Catalysed by uridine kinase: WS74_0495.
* CMP <=> Cytidine. dGTP + Cytidine <=> dGDP + CMP (R02091). Catalysed by uridine kinase: WS74_0495.
* CMP <=> Cytidine. dCTP + Cytidine <=> dCDP + CMP (R02371). Catalysed by uridine kinase: WS74_0495.
* CMP <=> Cytidine. dUTP + Cytidine <=> dUDP + CMP (R02372). Catalysed by uridine kinase: WS74_0495.
* CDP <=> CMP. ATP + CMP <=> ADP + CDP (R00512, EC 2.7.4.25). Catalysed by CMP/dCMP kinase: WS74_0725.
* dUDP <=> dUMP. ATP + dUMP <=> ADP + dUDP (R02098, EC 2.7.4.9). Catalysed by dTMP kinase: WS74_1176.
* dUMP <=> dCMP. dCMP + H2O <=> dUMP + Ammonia (R01663, EC 3.5.4.12). Catalysed by dCMP deaminase: WS74_0230.
* L-Serine <=> 5,10-Methylenetetrahydromethanopterin. L-Serine + 5,6,7,8-Tetrahydromethanopterin <=> 5,10-Methylenetetrahydromethanopterin + Glycine + H2O (R09099, EC 2.1.2.1). Catalysed by glycine hydroxymethyltransferase: WS74_1209.
* Hydroxyproline <=> L-1-Pyrroline-3-hydroxy-5-carboxylate. Hydroxyproline + NAD+ <=> L-1-Pyrroline-3-hydroxy-5-carboxylate + NADH + H+ (R03291, EC 1.5.1.2). Catalysed by pyrroline-5-carboxylate reductase: WS74_0107.
* Hydroxyproline <=> L-1-Pyrroline-3-hydroxy-5-carboxylate. Hydroxyproline + NADP+ <=> L-1-Pyrroline-3-hydroxy-5-carboxylate + NADPH + H+ (R03293, EC 1.5.1.2). Catalysed by pyrroline-5-carboxylate reductase: WS74_0107.
* alpha-D-Ribose 1-phosphate <=> D-Ribose 5-phosphate (R01057, EC 5.4.2.2, 5.4.2.7). Catalysed by phosphoglucomutase: WS74_0928; phosphopentomutase: WS74_1036.
* UMP <=> Uridine. UMP + H2O <=> Uridine + Orthophosphate (R00963, EC 3.1.3.5). Catalysed by 5'-nucleotidase: WS74_0378.
* UMP <=> Uracil. UMP + Diphosphate <=> Uracil + 5-Phospho-alpha-D-ribose 1-diphosphate (R00966, EC 2.4.2.9). Catalysed by uracil phosphoribosyltransferase: WS74_1208; pyrimidine operon attenuation protein / uracil phosphoribosyltransferase: WS74_0934.
* UMP <=> Uridine. UTP + Uridine <=> UDP + UMP (R00967). Catalysed by uridine kinase: WS74_0495.
* UMP <=> Uridine. GTP + Uridine <=> GDP + UMP (R00968, EC 2.7.1.48). Catalysed by uridine kinase: WS74_0495.
* UMP <=> Uridine. ITP + Uridine <=> IDP + UMP (R00970). Catalysed by uridine kinase: WS74_0495.
* UMP <=> Uridine. dGTP + Uridine <=> dGDP + UMP (R01880). Catalysed by uridine kinase: WS74_0495.
* UMP <=> Uridine. dTTP + Uridine <=> dTDP + UMP (R02097). Catalysed by uridine kinase: WS74_0495.
* UMP <=> Uridine. dCTP + Uridine <=> dCDP + UMP (R02327). Catalysed by uridine kinase: WS74_0495.
* UMP <=> Uridine. dUTP + Uridine <=> dUDP + UMP (R02332). Catalysed by uridine kinase: WS74_0495.
* Thiamin diphosphate <=> Thiamin monophosphate. Thiamin diphosphate + H2O <=> Thiamin monophosphate + Orthophosphate (R00615, EC 3.6.1.-). Catalysed by ribosome biogenesis GTPase / thiamine phosphate phosphatase: WS74_0324.
* Thiamin diphosphate <=> Thiamin triphosphate. Thiamin diphosphate + ADP <=> Thiamin triphosphate + AMP (R11319, EC 2.7.4.3). Catalysed by adenylate kinase: WS74_1144.
* Inositol 1-phosphate <=> myo-Inositol. Inositol 1-phosphate + H2O <=> myo-Inositol + Orthophosphate (R01185, EC 3.1.3.25). Catalysed by myo-inositol-1(or 4)-monophosphatase: WS74_0481.
* Links Ubiquinol and Ubiquinone. 2 Ubiquinol + Oxygen + 4 H+ <=> 2 Ubiquinone + 2 H2O + 4 H+ (R11325, EC 7.1.1.7). Catalysed by cytochrome bd ubiquinol oxidase subunit I: WS74_0252; cytochrome bd ubiquinol oxidase subunit II: WS74_0253.
* meso-2,6-Diaminoheptanedioate <=> UDP-N-acetylmuramoyl-L-alanyl-gamma-D-glutamyl-meso-2,6-diaminopimelate. ATP + UDP-N-acetylmuramoyl-L-alanyl-D-glutamate + meso-2,6-Diaminoheptanedioate <=> ADP + Orthophosphate + UDP-N-acetylmuramoyl-L-alanyl-gamma-D-glutamyl-meso-2,6-diaminopimelate (R02788, EC 6.3.2.13). Catalysed by UDP-N-acetylmuramoyl-L-alanyl-D-glutamate--2,6-diaminopimelate ligase: WS74_0877.
* UDP-N-acetylmuramoyl-L-alanyl-gamma-D-glutamyl-meso-2,6-diaminopimelate <=> UDP-N-acetylmuramoyl-L-alanyl-D-glutamyl-6-carboxy-L-lysyl-D-alanyl-D-alanine. ATP + UDP-N-acetylmuramoyl-L-alanyl-gamma-D-glutamyl-meso-2,6-diaminopimelate + D-Alanyl-D-alanine <=> ADP + Orthophosphate + UDP-N-acetylmuramoyl-L-alanyl-D-glutamyl-6-carboxy-L-lysyl-D-alanyl-D-alanine (R04617, EC 6.3.2.10). Catalysed by UDP-N-acetylmuramoyl-tripeptide--D-alanyl-D-alanine ligase: WS74_0103.
* UDP-N-acetylmuramoyl-L-alanyl-D-glutamyl-6-carboxy-L-lysyl-D-alanyl-D-alanine <=> Undecaprenyl-diphospho-N-acetylmuramoyl-L-alanyl-D-glutamyl-meso-2,6-diaminopimeloyl-D-alanyl-D-alanine. UDP-N-acetylmuramoyl-L-alanyl-D-glutamyl-6-carboxy-L-lysyl-D-alanyl-D-alanine + di-trans,poly-cis-Undecaprenyl phosphate <=> UMP + Undecaprenyl-diphospho-N-acetylmuramoyl-L-alanyl-D-glutamyl-meso-2,6-diaminopimeloyl-D-alanyl-D-alanine (R05630, EC 2.7.8.13). Catalysed by phospho-N-acetylmuramoyl-pentapeptide-transferase: WS74_0299.
* Undecaprenyl-diphospho-N-acetylmuramoyl-L-alanyl-D-glutamyl-meso-2,6-diaminopimeloyl-D-alanyl-D-alanine <=> Undecaprenyl-diphospho-N-acetylmuramoyl-(N-acetylglucosamine)-L-alanyl-D-glutamyl-meso-2,6-diaminopimeloyl-D-alanyl-D-alanine. Undecaprenyl-diphospho-N-acetylmuramoyl-L-alanyl-D-glutamyl-meso-2,6-diaminopimeloyl-D-alanyl-D-alanine + UDP-N-acetyl-alpha-D-glucosamine <=> Undecaprenyl-diphospho-N-acetylmuramoyl-(N-acetylglucosamine)-L-alanyl-D-glutamyl-meso-2,6-diaminopimeloyl-D-alanyl-D-alanine + UDP (R05032, EC 2.4.1.227). Catalysed by UDP-N-acetylglucosamine--N-acetylmuramyl-(pentapeptide) pyrophosphoryl-undecaprenol N-acetylglucosamine transferase: WS74_0301.
* Sucrose <=> D-Glucose + D-Fructose. Sucrose + H2O <=> D-Fructose + D-Glucose (R00801, EC 3.2.1.20). Catalysed by alpha-glucosidase: WS74_0662.
* Nicotinate D-ribonucleotide <=> Nicotinate. Nicotinate D-ribonucleotide + Diphosphate + ADP + Orthophosphate <=> Nicotinate + 5-Phospho-alpha-D-ribose 1-diphosphate + ATP + H2O + H+ (R01724, EC 6.3.4.21). Catalysed by nicotinate phosphoribosyltransferase: WS74_1134.
* Nicotinate D-ribonucleotide <=> Nicotinate D-ribonucleoside. Nicotinate D-ribonucleotide + H2O <=> Nicotinate D-ribonucleoside + Orthophosphate (R03346, EC 3.1.3.5). Catalysed by 5'-nucleotidase: WS74_0378.
* Nicotinate D-ribonucleoside <=> Nicotinate. Nicotinate D-ribonucleoside + Orthophosphate <=> Nicotinate + alpha-D-Ribose 1-phosphate + H+ (R02295, EC 2.4.2.1). Catalysed by purine-nucleoside phosphorylase: WS74_1035.
* NAD+ <=> NADP+. ATP + NAD+ <=> ADP + NADP+ (R00104, EC 2.7.1.23). Catalysed by NAD+ kinase: WS74_0430.
* dGDP <=> dGTP. dGTP + Pyruvate <=> dGDP + Phosphoenolpyruvate (R01858, EC 2.7.1.40). Catalysed by pyruvate kinase: WS74_0292.
* dGDP <=> dGMP. ATP + dGMP <=> ADP + dGDP (R02090, EC 2.7.4.8). Catalysed by guanylate kinase: WS74_0073, WS74_0965.
* dCDP <=> dCMP. ATP + dCMP <=> ADP + dCDP (R01665, EC 2.7.4.25). Catalysed by CMP/dCMP kinase: WS74_0725.
* L-Alanine <=> D-Alanine (R00401, EC 5.1.1.1). Catalysed by alanine racemase: WS74_0064.
* L-Citrulline <=> L-Arginine. L-Arginine + H2O <=> L-Citrulline + Ammonia (R00552, EC 3.5.3.6). Catalysed by arginine deiminase: WS74_1234.
* Pyridoxamine phosphate <=> Pyridoxamine. ATP + Pyridoxamine <=> ADP + Pyridoxamine phosphate (R02493, EC 2.7.1.35). Catalysed by pyridoxine kinase: WS74_0721.
* D-Gluconic acid <=> 6-Phospho-D-gluconate. ATP + D-Gluconic acid <=> ADP + 6-Phospho-D-gluconate (R01737, EC 2.7.1.12). Catalysed by gluconokinase: WS74_0867.
* Thiamine <=> 5-(2-Hydroxyethyl)-4-methylthiazole + 4-Amino-5-hydroxymethyl-2-methylpyrimidine. Thiamine + H2O <=> 4-Amino-5-hydroxymethyl-2-methylpyrimidine + 5-(2-Hydroxyethyl)-4-methylthiazole + H+ (R02133, EC 3.5.99.2). Catalysed by thiaminase (transcriptional activator TenA): WS74_0579.
* 4-Amino-5-aminomethyl-2-methylpyrimidine <=> 4-Amino-5-hydroxymethyl-2-methylpyrimidine. 4-Amino-5-aminomethyl-2-methylpyrimidine + H2O <=> 4-Amino-5-hydroxymethyl-2-methylpyrimidine + Ammonia (R09993, EC 3.5.99.2). Catalysed by thiaminase (transcriptional activator TenA): WS74_0579.
* Thymidine <=> dTMP. ATP + Thymidine <=> ADP + dTMP (R01567, EC 2.7.1.21). Catalysed by thymidine kinase: WS74_1213.
* Thymidine <=> dTMP. dTMP + H2O <=> Thymidine + Orthophosphate (R01569, EC 3.1.3.5). Catalysed by 5'-nucleotidase: WS74_0378.
* Biotin <=> Biotinyl-5'-AMP. ATP + Biotin <=> Diphosphate + Biotinyl-5'-AMP (R01074, EC 6.3.4.15). Catalysed by BirA family transcriptional regulator, biotin operon repressor / biotin---[acetyl-CoA-carboxylase] ligase: WS74_0558.
* Biotinyl-5'-AMP <=> Holo-[carboxylase]. Biotinyl-5'-AMP + Apo-[carboxylase] <=> AMP + Holo-[carboxylase] (R05145, EC 6.3.4.15). Catalysed by BirA family transcriptional regulator, biotin operon repressor / biotin---[acetyl-CoA-carboxylase] ligase: WS74_0558.
* HCO3- <=> CO2. HCO3- + H+ <=> CO2 + H2O (R10092, EC 4.2.1.1). Catalysed by carbonic anhydrase: WS74_0281.
* Maltose <=> D-Glucose. Maltose + H2O <=> 2 D-Glucose (R00028, EC 3.2.1.20). Catalysed by alpha-glucosidase: WS74_0662.
* Tetrahydrobiopterin <=> 7,8-Dihydrobiopterin. Tetrahydrobiopterin + NADP+ <=> 7,8-Dihydrobiopterin + NADPH + H+ (R11765, EC 1.5.1.3). Catalysed by dihydrofolate reductase: WS74_0747.
* Propanoate <=> Propanoyl phosphate. ATP + Propanoate <=> ADP + Propanoyl phosphate (R01353, EC 2.7.2.1). Catalysed by acetate kinase: WS74_0709.
* myo-Inositol 4-phosphate <=> myo-Inositol. myo-Inositol 4-phosphate + H2O <=> myo-Inositol + Orthophosphate (R01186, EC 3.1.3.25). Catalysed by myo-inositol-1(or 4)-monophosphatase: WS74_0481.
* Putrescine <=> N-Acetylputrescine. Acetyl-CoA + Putrescine <=> CoA + N-Acetylputrescine (R01154, EC 2.3.1.57). Catalysed by diamine N-acetyltransferase: WS74_0439.
* 3,4-Dihydroxymandelaldehyde <=> 3,4-Dihydroxyphenylethyleneglycol. 3,4-Dihydroxyphenylethyleneglycol + NAD+ <=> 3,4-Dihydroxymandelaldehyde + NADH + H+ (R04880, EC 1.1.1.1). Catalysed by acetaldehyde dehydrogenase / alcohol dehydrogenase: WS74_1233; alcohol dehydrogenase, propanol-preferring: WS74_0039.
* 3'-Phosphoadenylyl sulfate <=> Adenylyl sulfate. 3'-Phosphoadenylyl sulfate + H2O <=> Adenylyl sulfate + Orthophosphate (R00508, EC 3.1.3.7). Catalysed by bifunctional oligoribonuclease and PAP phosphatase NrnA: WS74_0401.
* UDP-L-arabinose <=> UDP-L-arabinofuranose (R09009, EC 5.4.99.9). Catalysed by UDP-galactopyranose mutase: WS74_0929.
* sn-Glycerol 3-phosphate <=> Glycerone phosphate. sn-Glycerol 3-phosphate + NAD+ <=> Glycerone phosphate + NADH + H+ (R00842, EC 1.1.1.94). Catalysed by glycerol-3-phosphate dehydrogenase (NAD(P)+): WS74_0190.
* sn-Glycerol 3-phosphate <=> Glycerone phosphate. sn-Glycerol 3-phosphate + NADP+ <=> Glycerone phosphate + NADPH + H+ (R00844, EC 1.1.1.94). Catalysed by glycerol-3-phosphate dehydrogenase (NAD(P)+): WS74_0190.
* sn-Glycerol 3-phosphate <=> Glycerone phosphate. sn-Glycerol 3-phosphate + Oxygen <=> Glycerone phosphate + Hydrogen peroxide (R00846, EC 1.1.3.21). Catalysed by alpha-glycerophosphate oxidase: WS74_0739.
* sn-Glycerol 3-phosphate <=> Glycerol. ATP + Glycerol <=> ADP + sn-Glycerol 3-phosphate (R00847, EC 2.7.1.30). Catalysed by glycerol kinase: WS74_0042, WS74_0344, WS74_0740.
* sn-Glycerol 3-phosphate <=> 1-Acyl-sn-glycerol 3-phosphate. Acyl phosphate + sn-Glycerol 3-phosphate <=> 1-Acyl-sn-glycerol 3-phosphate + Orthophosphate (R12241, EC 2.3.1.275). Catalysed by acyl phosphate:glycerol-3-phosphate acyltransferase: WS74_0459.
* 1,2-Diacyl-sn-glycerol <=> Phosphatidate. ATP + 1,2-Diacyl-sn-glycerol <=> ADP + Phosphatidate (R02240, EC 2.7.1.107). Catalysed by diacylglycerol kinase (ATP): WS74_0880.
* Diglucosyldiacylglycerol <=> Glycerophosphoglycoglycerolipid. Phosphatidylglycerol + Diglucosyldiacylglycerol <=> 1,2-Diacyl-sn-glycerol + Glycerophosphoglycoglycerolipid (R05081, EC 2.7.8.20). Catalysed by lipoteichoic acid synthase: WS74_0008, WS74_0222.
* 1,2-Diacyl-sn-glycerol <=> 1,2-Diacyl-3-alpha-D-glucosyl-sn-glycerol. UDP-glucose + 1,2-Diacyl-sn-glycerol <=> UDP + 1,2-Diacyl-3-alpha-D-glucosyl-sn-glycerol (R10850, EC 2.4.1.337). Catalysed by 1,2-diacylglycerol 3-alpha-glucosyltransferase: WS74_0219.
* alpha-Kojibiosyldiacylglycerol <=> Glycerophosphoglycoglycerolipid. Phosphatidylglycerol + alpha-Kojibiosyldiacylglycerol <=> 1,2-Diacyl-sn-glycerol + Glycerophosphoglycoglycerolipid (R10849, EC 2.7.8.20). Catalysed by lipoteichoic acid synthase: WS74_0008, WS74_0222.
* N-Acetyl-D-glucosamine 6-phosphate <=> D-Glucosamine 6-phosphate. N-Acetyl-D-glucosamine 6-phosphate + H2O <=> D-Glucosamine 6-phosphate + Acetate (R02059, EC 3.5.1.25). Catalysed by N-acetylglucosamine-6-phosphate deacetylase: WS74_0110.
* CDP-diacylglycerol <=> Phosphatidylglycerophosphate. CDP-diacylglycerol + sn-Glycerol 3-phosphate <=> CMP + Phosphatidylglycerophosphate (R01801, EC 2.7.8.5). Catalysed by CDP-diacylglycerol---glycerol-3-phosphate 3-phosphatidyltransferase: WS74_0796.
* Phosphatidylglycerophosphate <=> Phosphatidylglycerol. Phosphatidylglycerophosphate + H2O <=> Phosphatidylglycerol + Orthophosphate (R02029, EC 3.1.3.27). Catalysed by phosphatidylglycerophosphatase: WS74_0989.
* Cardiolipin <=> Phosphatidylglycerol. 2 Phosphatidylglycerol <=> Cardiolipin + Glycerol (R07390, EC 2.7.8.-). Catalysed by cardiolipin synthase A/B: WS74_0800.
* D-Glucose 6-phosphate <=> D-Glucose. ATP + D-Glucose <=> ADP + D-Glucose 6-phosphate (R00299, EC 2.7.1.2). Catalysed by glucokinase: WS74_1061.
* D-Glucose 6-phosphate <=> D-Fructose 6-phosphate (R00771, EC 5.3.1.9). Catalysed by glucose-6-phosphate isomerase: WS74_0172.
* Glutathione disulfide <=> Glutathione. 2 Glutathione + NADP+ <=> Glutathione disulfide + NADPH + H+ (R00115, EC 1.8.1.7). Catalysed by glutathione reductase (NADPH): WS74_0703.
* L-Asparagine <=> L-Aspartate. L-Asparagine + H2O <=> L-Aspartate + Ammonia (R00485, EC 3.5.1.1). Catalysed by L-asparaginase: WS74_1278.
* ITP <=> IMP. ITP + H2O <=> IMP + Diphosphate (R00720, EC 3.6.1.66). Catalysed by XTP/dITP diphosphohydrolase: WS74_0427, WS74_0878.
* ITP <=> IDP. ATP + IDP <=> ADP + ITP (R00722, EC 2.7.4.6). Catalysed by nucleoside-diphosphate kinase: WS74_0638.
* Ethanol <=> Acetaldehyde. Ethanol + NAD+ <=> Acetaldehyde + NADH + H+ (R00754, EC 1.1.1.1). Catalysed by acetaldehyde dehydrogenase / alcohol dehydrogenase: WS74_1233; alcohol dehydrogenase, propanol-preferring: WS74_0039.
* D-Ribose <=> D-Ribose 5-phosphate. ATP + D-Ribose <=> ADP + D-Ribose 5-phosphate (R01051, EC 2.7.1.15). Catalysed by ribokinase: WS74_0166, WS74_1220.
* ADP-ribose <=> D-Ribose 5-phosphate. ADP-ribose + H2O <=> AMP + D-Ribose 5-phosphate (R01054, EC 3.6.1.13, 3.6.1.-). Catalysed by ADP-ribose diphosphatase: WS74_0263.
* Butanal <=> Butanoyl-CoA. Butanal + CoA + NAD+ <=> Butanoyl-CoA + NADH + H+ (R01172, EC 1.2.1.10). Catalysed by acetaldehyde dehydrogenase / alcohol dehydrogenase: WS74_1233.
* Deoxycytidine <=> dCMP. dCMP + H2O <=> Deoxycytidine + Orthophosphate (R01664, EC 3.1.3.5). Catalysed by 5'-nucleotidase: WS74_0378.
* (S)-Lactaldehyde <=> Methylglyoxal. (S)-Lactaldehyde + NADP+ <=> Methylglyoxal + NADPH + H+ (R02260, EC 1.1.1.283). Catalysed by methylglyoxal/glyoxal reductase: WS74_1328.
* Nicotinamide-beta-riboside <=> Nicotinamide. Nicotinamide-beta-riboside + Orthophosphate <=> Nicotinamide + alpha-D-Ribose 1-phosphate (R02294, EC 2.4.2.1). Catalysed by purine-nucleoside phosphorylase: WS74_1035.
* Nicotinamide-beta-riboside <=> Nicotinamide D-ribonucleotide. Nicotinamide D-ribonucleotide + H2O <=> Nicotinamide-beta-riboside + Orthophosphate (R02323, EC 3.1.3.5). Catalysed by 5'-nucleotidase: WS74_0378.
* Nicotinamide D-ribonucleotide <=> NAD+. ATP + Nicotinamide D-ribonucleotide <=> Diphosphate + NAD+ (R00137, EC 2.7.7.18). Catalysed by nicotinate-nucleotide adenylyltransferase: WS74_0986.
* Nicotinamide D-ribonucleotide <=> Nicotinate D-ribonucleotide. Nicotinamide D-ribonucleotide + H2O <=> Nicotinate D-ribonucleotide + Ammonia (R02322, EC 3.5.1.42). Catalysed by nicotinamide-nucleotide amidase: WS74_0795.
* Deoxycytidine <=> Deoxyuridine. Deoxycytidine + H2O <=> Deoxyuridine + Ammonia (R02485, EC 3.5.4.5). Catalysed by cytidine deaminase: WS74_0910.
* Deoxyuridine <=> dUMP. ATP + Deoxyuridine <=> ADP + dUMP (R02099, EC 2.7.1.21). Catalysed by thymidine kinase: WS74_1213.
* Deoxyuridine <=> dUMP. dUMP + H2O <=> Deoxyuridine + Orthophosphate (R02102, EC 3.1.3.5). Catalysed by 5'-nucleotidase: WS74_0378.
* Deoxyuridine <=> Uracil. Deoxyuridine + Orthophosphate <=> Uracil + 2-Deoxy-D-ribose 1-phosphate (R02484, EC 2.4.2.1). Catalysed by purine-nucleoside phosphorylase: WS74_1035.
* beta-D-Fructose 6-phosphate <=> alpha-D-Glucose 6-phosphate. alpha-D-Glucose 6-phosphate <=> beta-D-Fructose 6-phosphate (R02740, EC 5.3.1.9). Catalysed by glucose-6-phosphate isomerase: WS74_0172.
* 2-Deoxy-D-ribose 1-phosphate <=> 2-Deoxy-D-ribose 5-phosphate (R02749, EC 5.4.2.7). Catalysed by phosphopentomutase: WS74_1036.
* 2-Deoxy-D-ribose 5-phosphate <=> D-Glyceraldehyde 3-phosphate. 2-Deoxy-D-ribose 5-phosphate <=> D-Glyceraldehyde 3-phosphate + Acetaldehyde (R01066, EC 4.1.2.4). Catalysed by deoxyribose-phosphate aldolase: WS74_1037.
* 2-Deoxy-D-ribose 5-phosphate <=> Deoxyribose. 2-Deoxy-D-ribose 5-phosphate + ADP <=> Deoxyribose + ATP (R02750, EC 2.7.1.15). Catalysed by ribokinase: WS74_0166, WS74_1220.
* 3-Oxoacyl-[acyl-carrier protein] <=> (3R)-3-Hydroxyacyl-[acyl-carrier protein]. (3R)-3-Hydroxyacyl-[acyl-carrier protein] + NADP+ <=> 3-Oxoacyl-[acyl-carrier protein] + NADPH + H+ (R02767, EC 1.1.1.100). Catalysed by 3-oxoacyl-[acyl-carrier protein] reductase: WS74_0565.
* (3R)-3-Hydroxyacyl-[acyl-carrier protein] <=> trans-2,3-Dehydroacyl-[acyl-carrier protein]. (3R)-3-Hydroxyacyl-[acyl-carrier protein] <=> trans-2,3-Dehydroacyl-[acyl-carrier protein] + H2O (R10208, EC 4.2.1.59). Catalysed by 3-hydroxyacyl-[acyl-carrier-protein] dehydratase: WS74_0562, WS74_0572.
* UDP-N-acetylmuramoyl-L-alanine <=> UDP-N-acetylmuramoyl-L-alanyl-D-glutamate. ATP + UDP-N-acetylmuramoyl-L-alanine + D-Glutamate <=> ADP + Orthophosphate + UDP-N-acetylmuramoyl-L-alanyl-D-glutamate (R02783, EC 6.3.2.9). Catalysed by UDP-N-acetylmuramoylalanine--D-glutamate ligase: WS74_0300.
* UDP-N-acetylmuramoyl-L-alanyl-gamma-D-glutamyl-L-lysine <=> UDPMurNAc(oyl-L-Ala-D-gamma-Glu-L-Lys-D-Ala-D-Ala). ATP + UDP-N-acetylmuramoyl-L-alanyl-gamma-D-glutamyl-L-lysine + D-Alanyl-D-alanine <=> ADP + Orthophosphate + UDPMurNAc(oyl-L-Ala-D-gamma-Glu-L-Lys-D-Ala-D-Ala) (R04573, EC 6.3.2.10). Catalysed by UDP-N-acetylmuramoyl-tripeptide--D-alanyl-D-alanine ligase: WS74_0103.
* UDPMurNAc(oyl-L-Ala-D-gamma-Glu-L-Lys-D-Ala-D-Ala) <=> MurAc(oyl-L-Ala-D-gamma-Glu-L-Lys-D-Ala-D-Ala)-diphospho-undecaprenol. UDPMurNAc(oyl-L-Ala-D-gamma-Glu-L-Lys-D-Ala-D-Ala) + di-trans,poly-cis-Undecaprenyl phosphate <=> UMP + MurAc(oyl-L-Ala-D-gamma-Glu-L-Lys-D-Ala-D-Ala)-diphospho-undecaprenol (R05629, EC 2.7.8.13). Catalysed by phospho-N-acetylmuramoyl-pentapeptide-transferase: WS74_0299.
* MurAc(oyl-L-Ala-D-gamma-Glu-L-Lys-D-Ala-D-Ala)-diphospho-undecaprenol <=> Undecaprenyl-diphospho-N-acetylmuramoyl-(N-acetylglucosamine)-L-alanyl-gamma-D-glutamyl-L-lysyl-D-alanyl-D-alanine. MurAc(oyl-L-Ala-D-gamma-Glu-L-Lys-D-Ala-D-Ala)-diphospho-undecaprenol + UDP-N-acetyl-alpha-D-glucosamine <=> Undecaprenyl-diphospho-N-acetylmuramoyl-(N-acetylglucosamine)-L-alanyl-gamma-D-glutamyl-L-lysyl-D-alanyl-D-alanine + UDP (R05662, EC 2.4.1.227). Catalysed by UDP-N-acetylglucosamine--N-acetylmuramyl-(pentapeptide) pyrophosphoryl-undecaprenol N-acetylglucosamine transferase: WS74_0301.
* Undecaprenyl-diphospho-N-acetylmuramoyl-(N-acetylglucosamine)-L-alanyl-gamma-D-glutamyl-L-lysyl-D-alanyl-D-alanine <=> Undecaprenyl-diphospho-N-acetylmuramoyl-(N-acetylglucosamine)-L-alanyl-D-isoglutaminyl-L-lysyl-D-alanyl-D-alanine. ATP + Undecaprenyl-diphospho-N-acetylmuramoyl-(N-acetylglucosamine)-L-alanyl-gamma-D-glutamyl-L-lysyl-D-alanyl-D-alanine + Ammonia <=> ADP + Orthophosphate + Undecaprenyl-diphospho-N-acetylmuramoyl-(N-acetylglucosamine)-L-alanyl-D-isoglutaminyl-L-lysyl-D-alanyl-D-alanine (R05030, EC 6.3.5.13). Catalysed by lipid II isoglutaminyl synthase (glutamine-hydrolysing): WS74_1214; lipid II isoglutaminyl synthase (glutamine-hydrolysing): WS74_1215.
* Undecaprenyl-diphospho-N-acetylmuramoyl-(N-acetylglucosamine)-L-alanyl-gamma-D-glutamyl-L-lysyl-D-alanyl-D-alanine <=> Undecaprenyl-diphospho-N-acetylmuramoyl-(N-acetylglucosamine)-L-alanyl-gamma-D-glutamyl-L-lysyl-(L-alanyl)-D-alanyl-D-alanine. L-Alanyl-tRNA + Undecaprenyl-diphospho-N-acetylmuramoyl-(N-acetylglucosamine)-L-alanyl-gamma-D-glutamyl-L-lysyl-D-alanyl-D-alanine <=> tRNA(Ala) + Undecaprenyl-diphospho-N-acetylmuramoyl-(N-acetylglucosamine)-L-alanyl-gamma-D-glutamyl-L-lysyl-(L-alanyl)-D-alanyl-D-alanine (R08779, EC 2.3.2.10). Catalysed by serine/alanine adding enzyme: WS74_1072.
* Undecaprenyl-diphospho-N-acetylmuramoyl-(N-acetylglucosamine)-L-alanyl-gamma-D-glutamyl-L-lysyl-(L-alanyl)-D-alanyl-D-alanine <=> Undecaprenyl-diphospho-N-acetylmuramoyl-(N-acetylglucosamine)-L-alanyl-gamma-D-glutamyl-L-lysyl-(L-alanyl-L-alanyl)-D-alanyl-D-alanine. L-Alanyl-tRNA + Undecaprenyl-diphospho-N-acetylmuramoyl-(N-acetylglucosamine)-L-alanyl-gamma-D-glutamyl-L-lysyl-(L-alanyl)-D-alanyl-D-alanine <=> tRNA(Ala) + Undecaprenyl-diphospho-N-acetylmuramoyl-(N-acetylglucosamine)-L-alanyl-gamma-D-glutamyl-L-lysyl-(L-alanyl-L-alanyl)-D-alanyl-D-alanine (R08780, EC 2.3.2.-). Catalysed by alanine adding enzyme: WS74_0975.
* XTP <=> Xanthosine 5'-phosphate. XTP + H2O <=> Xanthosine 5'-phosphate + Diphosphate (R02720, EC 3.6.1.66). Catalysed by XTP/dITP diphosphohydrolase: WS74_0427, WS74_0878.
* Pantetheine <=> Pantetheine 4'-phosphate. ATP + Pantetheine <=> ADP + Pantetheine 4'-phosphate (R02971, EC 2.7.1.33). Catalysed by type I pantothenate kinase: WS74_0792.
* 3-Mercaptolactate <=> Mercaptopyruvate. 3-Mercaptolactate + NAD+ <=> Mercaptopyruvate + NADH + H+ (R03104, EC 1.1.1.27). Catalysed by L-lactate dehydrogenase: WS74_0718.
* UDP-N-acetylmuramoyl-L-alanine <=> UDP-N-acetylmuramate. ATP + UDP-N-acetylmuramate + L-Alanine <=> ADP + Orthophosphate + UDP-N-acetylmuramoyl-L-alanine (R03193, EC 6.3.2.8). Catalysed by UDP-N-acetylmuramate--alanine ligase: WS74_0498.
* 2',3'-Cyclic AMP <=> 3'-AMP. 2',3'-Cyclic AMP + H2O <=> 3'-AMP (R03537, EC 3.1.4.16). Catalysed by 2',3'-cyclic-nucleotide 2'-phosphodiesterase / 3'-nucleotidase: WS74_0946.
* 3'-AMP <=> Adenosine. 3'-AMP + H2O <=> Adenosine + Orthophosphate (R01562, EC 3.1.3.6). Catalysed by 2',3'-cyclic-nucleotide 2'-phosphodiesterase / 3'-nucleotidase: WS74_0946.
* 2',3'-Cyclic UMP <=> 3'-UMP. 2',3'-Cyclic UMP + H2O <=> 3'-UMP (R03538, EC 3.1.4.16). Catalysed by 2',3'-cyclic-nucleotide 2'-phosphodiesterase / 3'-nucleotidase: WS74_0946.
* 3'-UMP <=> Uridine. 3'-UMP + H2O <=> Uridine + Orthophosphate (R01877, EC 3.1.3.6). Catalysed by 2',3'-cyclic-nucleotide 2'-phosphodiesterase / 3'-nucleotidase: WS74_0946.
* Carbamate <=> Carbamoyl phosphate. ATP + Carbamate <=> ADP + Carbamoyl phosphate (R01395, EC 2.7.2.2, 6.3.5.5). Catalysed by carbamate kinase: WS74_1237; carbamoyl-phosphate synthase large subunit: WS74_0216, WS74_0932; carbamoyl-phosphate synthase small subunit: WS74_0215, WS74_0933.
* Glutaminyl-tRNA <=> L-Glutamyl-tRNA(Gln). Glutaminyl-tRNA + L-Glutamate + Orthophosphate + ADP <=> L-Glutamyl-tRNA(Gln) + L-Glutamine + ATP + H2O (R03905, EC 6.3.5.7). Catalysed by aspartyl-tRNA(Asn)/glutamyl-tRNA(Gln) amidotransferase subunit A: WS74_0882; aspartyl-tRNA(Asn)/glutamyl-tRNA(Gln) amidotransferase subunit B: WS74_0881; aspartyl-tRNA(Asn)/glutamyl-tRNA(Gln) amidotransferase subunit C: WS74_0883.
* L-Glutamyl-tRNA(Gln) <=> L-Glutamate. ATP + L-Glutamate + tRNA(Gln) <=> AMP + Diphosphate + L-Glutamyl-tRNA(Gln) (R03651, EC 6.1.1.24). Catalysed by nondiscriminating glutamyl-tRNA synthetase: WS74_1078.
* 2',3'-Cyclic CMP <=> 3'-CMP. 2',3'-Cyclic CMP + H2O <=> 3'-CMP (R03929, EC 3.1.4.16). Catalysed by 2',3'-cyclic-nucleotide 2'-phosphodiesterase / 3'-nucleotidase: WS74_0946.
* 3'-CMP <=> Cytidine. 3'-CMP + H2O <=> Cytidine + Orthophosphate (R02370, EC 3.1.3.6). Catalysed by 2',3'-cyclic-nucleotide 2'-phosphodiesterase / 3'-nucleotidase: WS74_0946.
* L-Selenocystathionine <=> Selenohomocysteine. L-Selenocystathionine + H2O <=> Selenohomocysteine + Ammonia + Pyruvate (R04941, EC 4.4.1.13). Catalysed by cysteine-S-conjugate beta-lyase: WS74_0516.
* L-Selenomethionine <=> Selenomethionyl-tRNA(Met). ATP + L-Selenomethionine + tRNA(Met) <=> AMP + Diphosphate + Selenomethionyl-tRNA(Met) (R04773, EC 6.1.1.10). Catalysed by methionyl-tRNA synthetase: WS74_0223.
* 2',3'-Cyclic GMP <=> Guanosine 3'-phosphate. 2',3'-Cyclic GMP + H2O <=> Guanosine 3'-phosphate (R05135, EC 3.1.4.16). Catalysed by 2',3'-cyclic-nucleotide 2'-phosphodiesterase / 3'-nucleotidase: WS74_0946.
* Guanosine 3'-phosphate <=> Guanosine. Guanosine 3'-phosphate + H2O <=> Guanosine + Orthophosphate (R02148, EC 3.1.3.6). Catalysed by 2',3'-cyclic-nucleotide 2'-phosphodiesterase / 3'-nucleotidase: WS74_0946.
* trans-3-Chloroallyl aldehyde <=> trans-3-Chloro-2-propene-1-ol. trans-3-Chloro-2-propene-1-ol + NAD+ <=> trans-3-Chloroallyl aldehyde + NADH + H+ (R05233, EC 1.1.1.1). Catalysed by acetaldehyde dehydrogenase / alcohol dehydrogenase: WS74_1233; alcohol dehydrogenase, propanol-preferring: WS74_0039.
* cis-3-Chloroallyl aldehyde <=> cis-3-Chloro-2-propene-1-ol. cis-3-Chloro-2-propene-1-ol + NAD+ <=> cis-3-Chloroallyl aldehyde + NADH + H+ (R05234, EC 1.1.1.1). Catalysed by acetaldehyde dehydrogenase / alcohol dehydrogenase: WS74_1233; alcohol dehydrogenase, propanol-preferring: WS74_0039.
* (R)-Lipoate <=> Lipoyl-AMP. ATP + (R)-Lipoate <=> Diphosphate + Lipoyl-AMP (R07770, EC 6.3.1.20). Catalysed by lipoate---protein ligase: WS74_0661.
* (R)-Lipoate <=> Enzyme N6-(lipoyl)lysine. ATP + (R)-Lipoate + [Lipoyl-carrier protein]-L-lysine <=> Protein N6-(lipoyl)lysine + AMP + Diphosphate (R11143, EC 6.3.1.20). Catalysed by lipoate---protein ligase: WS74_0661.
* Acyl-[acyl-carrier protein] <=> Acyl phosphate. Acyl-[acyl-carrier protein] + Orthophosphate <=> Acyl phosphate + Acyl-carrier protein (R12240, EC 2.3.1.274). Catalysed by phosphate acyltransferase: WS74_0331.
* (R)-Lipoate <=> Lipoylprotein. ATP + (R)-Lipoate + Glycine cleavage system H <=> Lipoylprotein + AMP + Diphosphate (R12433, EC 6.3.1.20). Catalysed by lipoate---protein ligase: WS74_0661.
* Dihydrolipoate <=> Dihydrolipoyl-AMP. ATP + Dihydrolipoate <=> Dihydrolipoyl-AMP + Diphosphate (R12434). Catalysed by lipoate---protein ligase: WS74_0661.
* Acyl-[acyl-carrier protein] + Malonyl-[acyl-carrier protein] <=> 3-Oxoacyl-[acyl-carrier protein] + CO2 + Acyl-carrier protein (R02768, EC 2.3.1.179). Catalysed by 3-oxoacyl-[acyl-carrier-protein] synthase II: WS74_0564.

Other genes on the map
* WS74_1205: ATP synthase subunit a [K02108]
* WS74_1203: ATP synthase subunit b [K02109]
* WS74_1204: ATP synthase subunit c [K02110]
* WS74_1201: ATP synthase subunit alpha [K02111; EC 7.1.2.2, 7.2.2.1]
* WS74_1199: ATP synthase subunit beta [K02112; EC 7.1.2.2, 7.2.2.1]
* WS74_1202: ATP synthase subunit delta [K02113]
* WS74_1198: ATP synthase epsilon chain [K02114]
* WS74_1200: ATP synthase gamma chain [K02115]
* WS74_0976: Glucosamine-6-phosphate deaminase [K02564; EC 3.5.99.6]
* WS74_1115: NADH dehydrogenase, FAD-containing subunit [K03885; EC 1.6.5.9]
* WS74_0610: Peptidoglycan glycosyltransferase [K05366; EC 2.4.99.28, 3.4.16.4]
* WS74_0515: Serine-type D-Ala-D-Ala carboxypeptidase [K07258; EC 3.4.16.4]
* WS74_1048: Serine-type D-Ala-D-Ala carboxypeptidase [K07258; EC 3.4.16.4]
* WS74_1197: Serine-type D-Ala-D-Ala carboxypeptidase [K07258; EC 3.4.16.4]
* WS74_1196: D-alanyl-D-alanine carboxypeptidase [K07260; EC 3.4.17.14]
* WS74_0298: PbpB protein [K08724]
* WS74_0873: PbpF protein [K12555; EC 2.4.99.28, 3.4.16.4]
* WS74_0664: hypothetical protein [K16937; EC 1.8.5.2]
* WS74_1065: Penicillin-binding protein 2B [K21465]

Modules complete in this genome
* C10-C20 isoprenoid biosynthesis, bacteria (M00364)
* De novo purine biosynthesis, PRPP + glutamine => IMP (M00048)
* Adenine ribonucleotide biosynthesis, IMP => ADP,ATP (M00049)
* Guanine ribonucleotide biosynthesis, IMP => GDP,GTP (M00050)
* Pyrimidine ribonucleotide biosynthesis, UMP => UDP/UTP,CDP/CTP (M00052)
* Deoxyribonucleotide biosynthesis, ADP/GDP/CDP/UDP => dATP/dGTP/dCTP/dUTP (M00053)
* C1-unit interconversion, prokaryotes (M00140)
* Glycolysis, core module involving three-carbon compounds (M00002)
* PRPP biosynthesis, ribose-5P => PRPP (M00005)
* Pentose phosphate pathway, oxidative phase, glucose-6P => ribulose-5P (M00006)
* Coenzyme A biosynthesis, pantothenate => CoA (M00120)
* UDP-Glc biosynthesis, Glc => UDP-Glc (M00549)
* F-type ATPase, prokaryotes and chloroplasts (M00157)
* Phosphate acetyltransferase-acetate kinase pathway, acetyl-CoA => acetate (M00579)
* Fatty acid biosynthesis, initiation (M00082)
* Fatty acid biosynthesis, elongation (M00083)
* Pyruvate oxidation, pyruvate => acetyl-CoA (M00307)
* Pyrimidine deoxyribonucleotide biosynthesis, UDP => dTTP (M00938)
* UDP-GlcNAc biosynthesis, prokaryotes, Fru-6P => UDP-GlcNAc (M00909)
* Thiamine salvage pathway, HMP/HET => TMP (M00899)
* UDP-MurNAc biosynthesis, Fru-6P => UDP-MurNAc (M00995)
* UDP-Galf biosynthesis, UDP-Glc => UDP-Galf (M01004)

Related pathways
* Glycolysis / Gluconeogenesis; Citrate cycle (TCA cycle); Pentose phosphate pathway; Pentose and glucuronate interconversions; Fructose and mannose metabolism; Galactose metabolism; Fatty acid biosynthesis; Fatty acid degradation; Ubiquinone and other terpenoid-quinone biosynthesis; Oxidative phosphorylation; Arginine biosynthesis; Purine metabolism; Pyrimidine metabolism; Alanine, aspartate and glutamate metabolism; Glycine, serine and threonine metabolism; Cysteine and methionine metabolism; Valine, leucine and isoleucine degradation; Valine, leucine and isoleucine biosynthesis; Lysine biosynthesis; Lysine degradation; Arginine and proline metabolism; Benzoate degradation; Tryptophan metabolism; Phenylalanine, tyrosine and tryptophan biosynthesis; Taurine and hypotaurine metabolism; Selenocompound metabolism; Cyanoamino acid metabolism; D-Amino acid metabolism; Glutathione metabolism; Starch and sucrose metabolism; Amino sugar and nucleotide sugar metabolism; Streptomycin biosynthesis; O-Antigen nucleotide sugar biosynthesis; Peptidoglycan biosynthesis; Teichoic acid biosynthesis; Glycerolipid metabolism; Inositol phosphate metabolism; Glycerophospholipid metabolism; Pyruvate metabolism; Chloroalkane and chloroalkene degradation; Naphthalene degradation; Glyoxylate and dicarboxylate metabolism; Propanoate metabolism; Butanoate metabolism; C5-Branched dibasic acid metabolism; One carbon pool by folate; Methane metabolism; Carbon fixation by Calvin cycle; Other carbon fixation pathways; Thiamine metabolism; Riboflavin metabolism; Vitamin B6 metabolism; Nicotinate and nicotinamide metabolism; Pantothenate and CoA biosynthesis; Biotin metabolism; Lipoic acid metabolism; Folate biosynthesis; Terpenoid backbone biosynthesis; Limonene degradation; Nitrogen metabolism; Sulfur metabolism
